One subsystem of AGORA 1.03 Microbacterium gubbeenense DSM 15944, a genome-scale metabolic model of Microbacterium gubbeenense DSM 15944: 9 reactions and 10 genes.

- L-Glutamate 1-semialdehyde <=> 5-Amino-4-oxopentanoate in the cytosol. glutamate-1-semialdehyde aminotransferase (EC 5.4.3.8), encoded by g.207197.CDS.566.
- 2 5-Amino-4-oxopentanoate => 2 H2O + H+ + Porphobilinogen in the cytosol. Porphobilinogen Synthase (EC 4.2.1.24), encoded by g.207197.CDS.847.
- H2O + 4 Porphobilinogen => Hydroxymethylbilane + 4 Ammonium in the cytosol. Hydroxymethylbilane Synthase (EC 2.5.1.61, 4.3.1.8), encoded by g.207197.CDS.118.
- Hydroxymethylbilane => H2O + Uroporphyrinogen III in the cytosol. Uroporphyrinogen-Iii Synthase (EC 4.2.1.75), encoded by g.207197.CDS.952 or g.207197.CDS.1313.
- 4 H+ + Uroporphyrinogen III => 4 CO2 + Coproporphyrinogen III in the cytosol. Uroporphyrinogen Decarboxylase (Uroporphyrinogen Iii) (EC 4.1.1.37), encoded by g.207197.CDS.926.
- 3 O2 + 2 Protoporphyrinogen IX => 6 H2O + 2 Protoporphyrin in the cytosol. protoporphyrin hydrolase, encoded by g.207197.CDS.447.
- Fe2+ + Protoporphyrin => 2 H+ + Protoheme in the cytosol. Ferrochelatase, Cytosol, encoded by g.207197.CDS.2825 or g.207197.CDS.2337.
- Farnesyl diphosphate + H2O + Protoheme => Heme O + Diphosphate in the cytosol. Heme O synthase (EC 2.5.1.-), encoded by g.207197.CDS.1932.
- UroporphyrinogenI + 4 H+ => 4 CO2 + Coproporphyrinogen I in the cytosol. uroporphyrinogen decarboxylase (uroporphyrinogen I), encoded by g.207197.CDS.926.

Subsystem: Heme synthesis